Nucleotides in an organism or community that the file does not name
Subsystem of SRR9220141.asm1 (Gibbons-Lab/2021_microbiome_course_data), a genome-scale metabolic model of an organism or community that the file does not name. It holds 6 reactions and 4 genes.
The model file names no subsystems; reactions are grouped by the subsystem or pathway that their identifiers have in BiGG, VMH, KEGG or MetaCyc, so a group may be only a fragment of its pathway.

1. Adenylate kinase (d form)
   DAMP + DATP <=> 2 DADP  (cytosol)
   Genes: k141_146_23
   MetaNetX MNXR95454

2. ADPglucose diphosphatase, EC 3.6.1.13, 3.6.1.21, 3.6.1.9
   ADPglucose + H2O => AMP + D-Glucose 1-phosphate + 2 H+  (cytosol)
   Genes: k141_148_65
   KEGG R00951; MetaNetX MNXR95478

3. Adenylate kinase
   CMP + CTP <=> 2 CDP  (cytosol)
   Genes: k141_146_23
   MetaNetX MNXR96876

4. Adenylate kinase
   CTP + DCMP <=> CDP + DCDP  (cytosol)
   Genes: k141_146_23
   MetaNetX MNXR97054

5. Nucleoside-diphosphate kinase (ATP dIDP), EC 2.7.4.6
   ATP + DIDP; 2'-deoxyinosine-5'-diphosphate(3-) <=> ADP + DITP(4-)  (cytosol)
   Genes: k141_8_37
   Rhea 30939, 30940; KEGG R03530; MetaNetX MNXR101934

6. Sulfate adenylyltransferase, EC 2.7.7.4
   ATP + H+ + Sulfate => Adenosine 5'-phosphosulfate + Diphosphate  (cytosol)
   Genes: k141_42_109
   Rhea 18133, 18134; KEGG R00529; MetaNetX MNXR104240